A KEGG organism pathway
Organism: Pseudoalteromonas sp. MM1 (Prokaryotes > Bacteria > other Gammaproteobacteria > Pseudoalteromonas) (part 1 of 3)
The steps and any description are KEGG's general ones. This genome's genes are matched to them by orthology.

Reaction sequence 1
Step 1: Pyruvate <=> (S)-2-Acetolactate. (S)-2-Acetolactate + CO2 <=> 2 Pyruvate (R00226, EC 2.2.1.6). Catalysed by acetolactate synthase I/II/III large subunit: ilvG (PspMM1_02710), ilvB-1 (PspMM1_37090); acetolactate synthase I/III small subunit: ilvH (PspMM1_37080); acetolactate synthase II small subunit: ilvM (PspMM1_02720).
Step 2: (S)-2-Acetolactate <=> 3-Hydroxy-3-methyl-2-oxobutanoic acid (R05071, EC 1.1.1.86). Catalysed by ketol-acid reductoisomerase: ilvC (PspMM1_09670).
Step 3: 3-Hydroxy-3-methyl-2-oxobutanoic acid <=> (R)-2,3-Dihydroxy-3-methylbutanoate. (R)-2,3-Dihydroxy-3-methylbutanoate + NADP+ <=> 3-Hydroxy-3-methyl-2-oxobutanoic acid + NADPH + H+ (R04440, EC 1.1.1.86). Catalysed by ketol-acid reductoisomerase: ilvC.
  Alternative to steps 2-3: (S)-2-Acetolactate => (R)-2,3-Dihydroxy-3-methylbutanoate. (R)-2,3-Dihydroxy-3-methylbutanoate + NADP+ <=> (S)-2-Acetolactate + NADPH + H+ (R04439, EC 1.1.1.86). Catalysed by ketol-acid reductoisomerase: ilvC.
Step 4: (R)-2,3-Dihydroxy-3-methylbutanoate <=> 3-Methyl-2-oxobutanoic acid. (R)-2,3-Dihydroxy-3-methylbutanoate <=> 3-Methyl-2-oxobutanoic acid + H2O (R04441, EC 4.2.1.9). Catalysed by dihydroxy-acid dehydratase: ilvD (PspMM1_02730).
Step 5: 3-Methyl-2-oxobutanoic acid <=> L-Valine. L-Valine + 2-Oxoglutarate <=> 3-Methyl-2-oxobutanoic acid + L-Glutamate (R01214, EC 2.6.1.42). Catalysed by branched-chain amino acid aminotransferase: PspMM1_19090.
Step 6: New starting compound: 2-Oxobutanoate <=> (S)-2-Aceto-2-hydroxybutanoate. Pyruvate + 2-Oxobutanoate <=> (S)-2-Aceto-2-hydroxybutanoate + CO2 (R08648, EC 2.2.1.6). Catalysed by acetolactate synthase I/II/III large subunit: ilvG, ilvB-1; acetolactate synthase I/III small subunit: ilvH; acetolactate synthase II small subunit: ilvM.
Step 7: (S)-2-Aceto-2-hydroxybutanoate <=> (R)-3-Hydroxy-3-methyl-2-oxopentanoate (R05069, EC 1.1.1.86). Catalysed by ketol-acid reductoisomerase: ilvC.
Step 8: (R)-3-Hydroxy-3-methyl-2-oxopentanoate <=> (R)-2,3-Dihydroxy-3-methylpentanoate. (R)-2,3-Dihydroxy-3-methylpentanoate + NADP+ <=> (R)-3-Hydroxy-3-methyl-2-oxopentanoate + NADPH + H+ (R05068, EC 1.1.1.86). Catalysed by ketol-acid reductoisomerase: ilvC.
Step 9: (R)-2,3-Dihydroxy-3-methylpentanoate <=> (S)-3-Methyl-2-oxopentanoic acid. (R)-2,3-Dihydroxy-3-methylpentanoate <=> (S)-3-Methyl-2-oxopentanoic acid + H2O (R05070, EC 4.2.1.9). Catalysed by dihydroxy-acid dehydratase: ilvD.
Step 10: (S)-3-Methyl-2-oxopentanoic acid <=> L-Isoleucine. L-Isoleucine + 2-Oxoglutarate <=> (S)-3-Methyl-2-oxopentanoic acid + L-Glutamate (R02199, EC 2.6.1.42). Catalysed by branched-chain amino acid aminotransferase: PspMM1_19090.

Reaction sequence 2
Step 1: 5-Phospho-alpha-D-ribose 1-diphosphate <=> 1-(5-Phospho-D-ribosyl)-ATP. 1-(5-Phospho-D-ribosyl)-ATP + Diphosphate <=> ATP + 5-Phospho-alpha-D-ribose 1-diphosphate (R01071, EC 2.4.2.17). Catalysed by ATP phosphoribosyltransferase: hisG (PspMM1_37290).
Step 2: 1-(5-Phospho-D-ribosyl)-ATP <=> Phosphoribosyl-AMP. 1-(5-Phospho-D-ribosyl)-ATP + H2O <=> Phosphoribosyl-AMP + Diphosphate (R04035, EC 3.6.1.31). Catalysed by phosphoribosyl-AMP cyclohydrolase / phosphoribosyl-ATP pyrophosphohydrolase: hisI (PspMM1_37220).
Step 3: Phosphoribosyl-AMP <=> 5-(5-Phospho-D-ribosylaminoformimino)-1-(5-phosphoribosyl)-imidazole-4-carboxamide. Phosphoribosyl-AMP + H2O <=> 5-(5-Phospho-D-ribosylaminoformimino)-1-(5-phosphoribosyl)-imidazole-4-carboxamide (R04037, EC 3.5.4.19). Catalysed by phosphoribosyl-AMP cyclohydrolase / phosphoribosyl-ATP pyrophosphohydrolase: hisI.
Step 4: 5-(5-Phospho-D-ribosylaminoformimino)-1-(5-phosphoribosyl)-imidazole-4-carboxamide <=> N-(5'-Phospho-D-1'-ribulosylformimino)-5-amino-1-(5''-phospho-D-ribosyl)-4-imidazolecarboxamide (R04640, EC 5.3.1.16). Catalysed by phosphoribosylformimino-5-aminoimidazole carboxamide ribotide isomerase: hisA (PspMM1_37240).
Step 5: N-(5'-Phospho-D-1'-ribulosylformimino)-5-amino-1-(5''-phospho-D-ribosyl)-4-imidazolecarboxamide <=> D-erythro-1-(Imidazol-4-yl)glycerol 3-phosphate. N-(5'-Phospho-D-1'-ribulosylformimino)-5-amino-1-(5''-phospho-D-ribosyl)-4-imidazolecarboxamide + L-Glutamine <=> D-erythro-1-(Imidazol-4-yl)glycerol 3-phosphate + 1-(5'-Phosphoribosyl)-5-amino-4-imidazolecarboxamide + L-Glutamate (R04558, EC 4.3.2.10). Catalysed by imidazole glycerol-phosphate synthase subunit HisF: hisF (PspMM1_37230); imidazole glycerol-phosphate synthase subunit HisH: hisH (PspMM1_37250).
Step 6: D-erythro-1-(Imidazol-4-yl)glycerol 3-phosphate <=> 3-(Imidazol-4-yl)-2-oxopropyl phosphate. D-erythro-1-(Imidazol-4-yl)glycerol 3-phosphate <=> 3-(Imidazol-4-yl)-2-oxopropyl phosphate + H2O (R03457, EC 4.2.1.19). Catalysed by imidazoleglycerol-phosphate dehydratase / histidinol-phosphatase: hisB (PspMM1_37260).
Step 7: 3-(Imidazol-4-yl)-2-oxopropyl phosphate <=> L-Histidinol phosphate. L-Histidinol phosphate + 2-Oxoglutarate <=> 3-(Imidazol-4-yl)-2-oxopropyl phosphate + L-Glutamate (R03243, EC 2.6.1.9). Catalysed by histidinol-phosphate aminotransferase: hisC (PspMM1_37270).
Step 8: L-Histidinol phosphate <=> L-Histidinol. L-Histidinol phosphate + H2O <=> L-Histidinol + Orthophosphate (R03013, EC 3.1.3.15). Catalysed by imidazoleglycerol-phosphate dehydratase / histidinol-phosphatase: hisB.
Step 9: L-Histidinol <=> L-Histidinal. L-Histidinol + NAD+ <=> L-Histidinal + NADH + H+ (R03012, EC 1.1.1.23). Catalysed by histidinol dehydrogenase: hisD_2 (PspMM1_37280).
Step 10: L-Histidinal <=> L-Histidine. L-Histidinal + H2O + NAD+ <=> L-Histidine + NADH + H+ (R01163, EC 1.1.1.23). Catalysed by histidinol dehydrogenase: hisD_2.

Reaction sequence 3
Step 1: L-Glutamate <=> L-Glutamyl-tRNA(Glu). tRNA(Glu) + L-Glutamate + ATP <=> L-Glutamyl-tRNA(Glu) + Diphosphate + AMP (R05578, EC 6.1.1.17). Catalysed by glutamyl-tRNA synthetase: gltX (PspMM1_25110).
Step 2: L-Glutamyl-tRNA(Glu) <=> (S)-4-Amino-5-oxopentanoate. L-Glutamyl-tRNA(Glu) + NADPH + H+ <=> (S)-4-Amino-5-oxopentanoate + tRNA(Glu) + NADP+ (R04109, EC 1.2.1.70). Catalysed by glutamyl-tRNA reductase: hemA (PspMM1_21550).
Step 3: (S)-4-Amino-5-oxopentanoate <=> 5-Aminolevulinate. 5-Aminolevulinate <=> (S)-4-Amino-5-oxopentanoate (R02272, EC 5.4.3.8). Catalysed by glutamate-1-semialdehyde 2,1-aminomutase: hemL (PspMM1_08590).
Step 4: 5-Aminolevulinate <=> Porphobilinogen. 2 5-Aminolevulinate <=> Porphobilinogen + 2 H2O (R00036, EC 4.2.1.24). Catalysed by porphobilinogen synthase: hemB (PspMM1_31340).
Step 5: Porphobilinogen <=> Hydroxymethylbilane. 4 Porphobilinogen + H2O <=> Hydroxymethylbilane + 4 Ammonia (R00084, EC 2.5.1.61). Catalysed by hydroxymethylbilane synthase: hemC (PspMM1_01040).
Step 6: Hydroxymethylbilane <=> Uroporphyrinogen III. Hydroxymethylbilane <=> Uroporphyrinogen III + H2O (R03165, EC 4.2.1.75). Catalysed by uroporphyrinogen III methyltransferase / synthase: PspMM1_01050.
Step 7: Uroporphyrinogen III <=> Coproporphyrinogen III. Uroporphyrinogen III <=> Coproporphyrinogen III + 4 CO2 (R03197, EC 4.1.1.37). Catalysed by uroporphyrinogen decarboxylase: hemE (PspMM1_30930).
Step 8: Coproporphyrinogen III <=> Protoporphyrinogen IX. Coproporphyrinogen III + Oxygen <=> Protoporphyrinogen IX + 2 CO2 + 2 H2O (R03220, EC 1.3.3.3). Catalysed by coproporphyrinogen III oxidase: hemF (PspMM1_00290). Alternatively: Coproporphyrinogen III + 2 S-Adenosyl-L-methionine <=> Protoporphyrinogen IX + 2 CO2 + 2 L-Methionine + 2 5'-Deoxyadenosine (R06895, EC 1.3.98.3). Catalysed by oxygen-independent coproporphyrinogen III oxidase: hemN (PspMM1_02920).
Step 9: Protoporphyrinogen IX => Protoporphyrin. Protoporphyrinogen IX + 3 Acceptor <=> Protoporphyrin + 3 Reduced acceptor (R12605, EC 1.3.99.-). Catalysed by protoporphyrinogen IX oxidase: PspMM1_08610.
Step 10: Protoporphyrin <=> Heme. Protoporphyrin + Fe2+ <=> Heme + 2 H+ (R00310, EC 4.98.1.1). Catalysed by protoporphyrin/coproporphyrin ferrochelatase: hemH2 (PspMM1_32500).

Reaction sequence 4
Step 1: GTP <=> 2,5-Diamino-6-(5-phospho-D-ribosylamino)pyrimidin-4(3H)-one. GTP + 4 H2O <=> Formate + 2,5-Diamino-6-(5-phospho-D-ribosylamino)pyrimidin-4(3H)-one + 2 Orthophosphate (R00425, EC 3.5.4.25). Catalysed by GTP cyclohydrolase II: ribA (PspMM1_06320); 3,4-dihydroxy 2-butanone 4-phosphate synthase / GTP cyclohydrolase II: ribB_1 (PspMM1_07560).
Step 2: 2,5-Diamino-6-(5-phospho-D-ribosylamino)pyrimidin-4(3H)-one <=> 5-Amino-6-(5'-phosphoribosylamino)uracil. 2,5-Diamino-6-(5-phospho-D-ribosylamino)pyrimidin-4(3H)-one + H2O <=> 5-Amino-6-(5'-phosphoribosylamino)uracil + Ammonia (R03459, EC 3.5.4.26). Catalysed by diaminohydroxyphosphoribosylaminopyrimidine deaminase / 5-amino-6-(5-phosphoribosylamino)uracil reductase: PspMM1_07540.
Step 3: 5-Amino-6-(5'-phosphoribosylamino)uracil <=> 5-Amino-6-(5'-phospho-D-ribitylamino)uracil. 5-Amino-6-(5'-phospho-D-ribitylamino)uracil + NADP+ <=> 5-Amino-6-(5'-phosphoribosylamino)uracil + NADPH + H+ (R03458, EC 1.1.1.193). Catalysed by diaminohydroxyphosphoribosylaminopyrimidine deaminase / 5-amino-6-(5-phosphoribosylamino)uracil reductase: PspMM1_07540.
Step 4: 5-Amino-6-(5'-phospho-D-ribitylamino)uracil <=> 5-Amino-6-(1-D-ribitylamino)uracil. 5-Amino-6-(5'-phospho-D-ribitylamino)uracil + H2O <=> 5-Amino-6-(1-D-ribitylamino)uracil + Orthophosphate (R07280, EC 3.1.3.104). Catalysed by FMN hydrolase / 5-amino-6-(5-phospho-D-ribitylamino)uracil phosphatase: PspMM1_00950.
Step 5: New starting compound: D-Ribulose 5-phosphate <=> L-3,4-Dihydroxybutan-2-one 4-phosphate. D-Ribulose 5-phosphate <=> L-3,4-Dihydroxybutan-2-one 4-phosphate + Formate (R07281, EC 4.1.99.12). Catalysed by 3,4-dihydroxy 2-butanone 4-phosphate synthase: ribB_2 (PspMM1_19740); 3,4-dihydroxy 2-butanone 4-phosphate synthase / GTP cyclohydrolase II: ribB_1.
Step 6: 5-Amino-6-(1-D-ribitylamino)uracil + L-3,4-Dihydroxybutan-2-one 4-phosphate <=> 6,7-Dimethyl-8-(D-ribityl)lumazine. 5-Amino-6-(1-D-ribitylamino)uracil + L-3,4-Dihydroxybutan-2-one 4-phosphate <=> 6,7-Dimethyl-8-(D-ribityl)lumazine + 2 H2O + Orthophosphate (R04457, EC 2.5.1.78). Catalysed by 6,7-dimethyl-8-ribityllumazine synthase: ribH (PspMM1_07570).
Step 7: 6,7-Dimethyl-8-(D-ribityl)lumazine <=> Riboflavin. 2 6,7-Dimethyl-8-(D-ribityl)lumazine <=> Riboflavin + 5-Amino-6-(1-D-ribitylamino)uracil (R00066, EC 2.5.1.9). Catalysed by riboflavin synthase: PspMM1_07550, ribC (PspMM1_17940).
Step 8: Riboflavin <=> FMN. ATP + Riboflavin <=> ADP + FMN (R00549, EC 2.7.1.26). Catalysed by riboflavin kinase / FMN adenylyltransferase: ribF (PspMM1_22760).
Step 9: FMN <=> FAD. ATP + FMN <=> Diphosphate + FAD (R00161, EC 2.7.7.2). Catalysed by riboflavin kinase / FMN adenylyltransferase: ribF.

Reaction sequence 5
Step 1: Chorismate <=> 4-Hydroxybenzoate. 4-Hydroxybenzoate + Pyruvate <=> Chorismate (R01302, EC 4.1.3.40). Catalysed by chorismate lyase: PspMM1_07960.
Step 2: 4-Hydroxybenzoate + all-trans-Polyprenyl diphosphate <=> 4-Hydroxy-3-polyprenylbenzoate. all-trans-Polyprenyl diphosphate + 4-Hydroxybenzoate <=> 4-Hydroxy-3-polyprenylbenzoate + Diphosphate (R05000, EC 2.5.1.39). Catalysed by 4-hydroxybenzoate polyprenyltransferase: ubiA (PspMM1_07970).
Step 3: 4-Hydroxy-3-polyprenylbenzoate <=> 2-Polyprenylphenol. 2-Polyprenylphenol + CO2 <=> 4-Hydroxy-3-polyprenylbenzoate (R04985, EC 4.1.1.98). Catalysed by 4-hydroxy-3-polyprenylbenzoate decarboxylase: ubiD (PspMM1_01110); flavin prenyltransferase: ubiX (PspMM1_08090).
Step 4: 2-Polyprenylphenol <=> 2-Polyprenyl-6-hydroxyphenol. 2-Polyprenylphenol + NADPH + H+ + Oxygen <=> 2-Polyprenyl-6-hydroxyphenol + NADP+ + H2O (R08768, EC 1.14.13.240). Catalysed by 2-polyprenylphenol 6-hydroxylase: PspMM1_06670.
Step 5: 2-Polyprenyl-6-hydroxyphenol <=> 2-Polyprenyl-6-methoxyphenol. 2-Polyprenyl-6-hydroxyphenol + S-Adenosyl-L-methionine <=> 2-Polyprenyl-6-methoxyphenol + S-Adenosyl-L-homocysteine (R08769, EC 2.1.1.222). Catalysed by 2-polyprenyl-6-hydroxyphenyl methylase / 3-demethylubiquinone-9 3-methyltransferase: ubiG (PspMM1_15120).
Step 6: 2-Polyprenyl-6-methoxyphenol <=> 2-Methoxy-6-all-trans-polyprenyl-1,4-benzoquinol. 2-Polyprenyl-6-methoxyphenol + Oxygen <=> 2-Methoxy-6-all-trans-polyprenyl-1,4-benzoquinol + H2O (R12658, EC 1.14.13.-). Catalysed by 2-octaprenyl-6-methoxyphenol hydroxylase: PspMM1_06660.
Step 7: 2-Methoxy-6-all-trans-polyprenyl-1,4-benzoquinol <=> 5-Methoxy-2-methyl-3-(all-trans-polyprenyl)benzene-1,4-diol. S-Adenosyl-L-methionine + 2-Methoxy-6-all-trans-polyprenyl-1,4-benzoquinol <=> S-Adenosyl-L-homocysteine + 5-Methoxy-2-methyl-3-(all-trans-polyprenyl)benzene-1,4-diol (R09737, EC 2.1.1.201). Catalysed by demethylmenaquinone methyltransferase / 2-methoxy-6-polyprenyl-1,4-benzoquinol methylase: ubiE (PspMM1_31250).
Step 8: 5-Methoxy-2-methyl-3-(all-trans-polyprenyl)benzene-1,4-diol <=> 3-Demethylubiquinol. 5-Methoxy-2-methyl-3-(all-trans-polyprenyl)benzene-1,4-diol + Reduced acceptor + Oxygen <=> 3-Demethylubiquinol + Acceptor + H2O (R12067, EC 1.14.99.60). Catalysed by 3-demethoxyubiquinol 3-hydroxylase: PspMM1_21630.
Step 9: 3-Demethylubiquinol <=> Ubiquinol. S-Adenosyl-L-methionine + 3-Demethylubiquinol <=> S-Adenosyl-L-homocysteine + Ubiquinol (R12657, EC 2.1.1.64). Catalysed by 2-polyprenyl-6-hydroxyphenyl methylase / 3-demethylubiquinone-9 3-methyltransferase: ubiG.

Reaction sequence 6
Step 1: L-Glutamyl-tRNA(Glu) <=> (S)-4-Amino-5-oxopentanoate. Reaction R04109 (hemA), as in step 2 of reaction sequence 3.
Step 2: (S)-4-Amino-5-oxopentanoate <=> 5-Aminolevulinate. Reaction R02272 (hemL), as in step 3 of reaction sequence 3.
Step 3: 5-Aminolevulinate <=> Porphobilinogen. Reaction R00036 (hemB), as in step 4 of reaction sequence 3.
Step 4: Porphobilinogen <=> Hydroxymethylbilane. Reaction R00084 (hemC), as in step 5 of reaction sequence 3.
Step 5: Hydroxymethylbilane <=> Uroporphyrinogen III. Reaction R03165 (PspMM1_01050), as in step 6 of reaction sequence 3.
Step 6: Uroporphyrinogen III <=> Precorrin 2. 2 S-Adenosyl-L-methionine + Uroporphyrinogen III <=> 2 S-Adenosyl-L-homocysteine + Precorrin 2 (R03194, EC 2.1.1.107). Catalysed by uroporphyrin-III C-methyltransferase / precorrin-2 dehydrogenase / sirohydrochlorin ferrochelatase: cysG2 (PspMM1_02450), PspMM1_18610; uroporphyrinogen III methyltransferase / synthase: PspMM1_01050.
Step 7: Precorrin 2 <=> Sirohydrochlorin. Precorrin 2 + NAD+ <=> Sirohydrochlorin + NADH + H+ (R03947, EC 1.3.1.76). Catalysed by uroporphyrin-III C-methyltransferase / precorrin-2 dehydrogenase / sirohydrochlorin ferrochelatase: cysG2, PspMM1_18610.
Step 8: Sirohydrochlorin <=> Siroheme. Siroheme + 2 H+ <=> Fe2+ + Sirohydrochlorin (R02864, EC 4.99.1.4). Catalysed by uroporphyrin-III C-methyltransferase / precorrin-2 dehydrogenase / sirohydrochlorin ferrochelatase: cysG2, PspMM1_18610.

Reaction sequence 7
Step 1: Phosphoenolpyruvate + D-Erythrose 4-phosphate <=> 2-Dehydro-3-deoxy-D-arabino-heptonate 7-phosphate. Phosphoenolpyruvate + D-Erythrose 4-phosphate + H2O <=> 2-Dehydro-3-deoxy-D-arabino-heptonate 7-phosphate + Orthophosphate (R01826, EC 2.5.1.54). Catalysed by 3-deoxy-7-phosphoheptulonate synthase: PspMM1_37980.
Step 2: 2-Dehydro-3-deoxy-D-arabino-heptonate 7-phosphate <=> 3-Dehydroquinate. 2-Dehydro-3-deoxy-D-arabino-heptonate 7-phosphate <=> 3-Dehydroquinate + Orthophosphate (R03083, EC 4.2.3.4). Catalysed by 3-dehydroquinate synthase: aroB (PspMM1_03290).
Step 3: 3-Dehydroquinate <=> 3-Dehydroshikimate. 3-Dehydroquinate <=> 3-Dehydroshikimate + H2O (R03084, EC 4.2.1.10). Catalysed by 3-dehydroquinate dehydratase II: aroQ (PspMM1_29290).
Step 4: 3-Dehydroshikimate <=> Shikimate. Shikimate + NADP+ <=> 3-Dehydroshikimate + NADPH + H+ (R02413, EC 1.1.1.25). Catalysed by shikimate dehydrogenase: aroE (PspMM1_00310).
Step 5: Shikimate <=> Shikimate 3-phosphate. ATP + Shikimate <=> ADP + Shikimate 3-phosphate (R02412, EC 2.7.1.71). Catalysed by shikimate kinase: aroK (PspMM1_03280).
Step 6: Shikimate 3-phosphate <=> 5-O-(1-Carboxyvinyl)-3-phosphoshikimate. Phosphoenolpyruvate + Shikimate 3-phosphate <=> Orthophosphate + 5-O-(1-Carboxyvinyl)-3-phosphoshikimate (R03460, EC 2.5.1.19). Catalysed by 3-phosphoshikimate 1-carboxyvinyltransferase: aroA (PspMM1_15150).
Step 7: 5-O-(1-Carboxyvinyl)-3-phosphoshikimate <=> Chorismate. 5-O-(1-Carboxyvinyl)-3-phosphoshikimate <=> Chorismate + Orthophosphate (R01714, EC 4.2.3.5). Catalysed by chorismate synthase: aroC (PspMM1_10470).

Reaction sequence 8
Step 1: Chorismate <=> Anthranilate. Chorismate + Ammonia <=> Anthranilate + Pyruvate + H2O (R00985, EC 4.1.3.27). Catalysed by anthranilate synthase component I: trpE (PspMM1_18800); anthranilate synthase component II: trpG (PspMM1_02290), PspMM1_18810. Alternatively: Chorismate + L-Glutamine <=> Anthranilate + Pyruvate + L-Glutamate (R00986, EC 4.1.3.27). Catalysed by anthranilate synthase component I: trpE; anthranilate synthase component II: trpG, PspMM1_18810.
Step 2: Anthranilate <=> N-(5-Phospho-D-ribosyl)anthranilate. N-(5-Phospho-D-ribosyl)anthranilate + Diphosphate <=> Anthranilate + 5-Phospho-alpha-D-ribose 1-diphosphate (R01073, EC 2.4.2.18). Catalysed by anthranilate phosphoribosyltransferase: trpD (PspMM1_18820).
Step 3: N-(5-Phospho-D-ribosyl)anthranilate <=> 1-(2-Carboxyphenylamino)-1-deoxy-D-ribulose 5-phosphate (R03509, EC 5.3.1.24). Catalysed by indole-3-glycerol phosphate synthase / phosphoribosylanthranilate isomerase: trpC (PspMM1_18830).
Step 4: 1-(2-Carboxyphenylamino)-1-deoxy-D-ribulose 5-phosphate <=> Indoleglycerol phosphate. 1-(2-Carboxyphenylamino)-1-deoxy-D-ribulose 5-phosphate <=> Indoleglycerol phosphate + CO2 + H2O (R03508, EC 4.1.1.48). Catalysed by indole-3-glycerol phosphate synthase / phosphoribosylanthranilate isomerase: trpC.
Step 5: Indoleglycerol phosphate <=> L-Tryptophan. L-Serine + Indoleglycerol phosphate <=> L-Tryptophan + D-Glyceraldehyde 3-phosphate + H2O (R02722, EC 4.2.1.20). Catalysed by tryptophan synthase alpha chain: trpA (PspMM1_18850); tryptophan synthase beta chain: trpB (PspMM1_18840).

Reaction sequence 9
Step 1: Acetyl-CoA + Oxaloacetate <=> Citrate. Citrate + CoA <=> Acetyl-CoA + H2O + Oxaloacetate (R00351, EC 2.3.3.1, 2.3.3.5). Catalysed by citrate synthase: gltA (PspMM1_17060); 2-methylcitrate synthase: prpC (PspMM1_13740).
Step 2: Citrate <=> cis-Aconitate. Citrate <=> cis-Aconitate + H2O (R01325, EC 4.2.1.3). Catalysed by aconitate hydratase 2 / 2-methylisocitrate dehydratase: PspMM1_02020; aconitate hydratase A / 2-methylisocitrate dehydratase: PspMM1_01750.
Step 3: cis-Aconitate <=> Isocitrate. Isocitrate <=> cis-Aconitate + H2O (R01900, EC 4.2.1.3). Catalysed by aconitate hydratase 2 / 2-methylisocitrate dehydratase: PspMM1_02020; aconitate hydratase A / 2-methylisocitrate dehydratase: PspMM1_01750.
Step 4: Isocitrate <=> Glyoxylate. Isocitrate <=> Succinate + Glyoxylate (R00479, EC 4.1.3.1). Catalysed by isocitrate/methylisocitrate lyase: PspMM1_39260.
Step 5: Acetyl-CoA + Glyoxylate <=> (S)-Malate. (S)-Malate + CoA <=> Acetyl-CoA + H2O + Glyoxylate (R00472, EC 2.3.3.9). Catalysed by malate synthase: glcB (PspMM1_39250).
Step 6: (S)-Malate <=> Oxaloacetate. (S)-Malate + NAD+ <=> Oxaloacetate + NADH + H+ (R00342, EC 1.1.1.37). Catalysed by malate dehydrogenase: mdh (PspMM1_28000).

Reaction sequence 10
Step 1: L-Aspartate <=> 4-Phospho-L-aspartate. ATP + L-Aspartate <=> ADP + 4-Phospho-L-aspartate (R00480, EC 2.7.2.4). Catalysed by aspartate kinase: PspMM1_06360, lysC (PspMM1_19480); bifunctional aspartokinase / homoserine dehydrogenase 1: thrA (PspMM1_07490); bifunctional aspartokinase / homoserine dehydrogenase 2: metL (PspMM1_03210).
Step 2: 4-Phospho-L-aspartate <=> L-Aspartate 4-semialdehyde. L-Aspartate 4-semialdehyde + Orthophosphate + NADP+ <=> 4-Phospho-L-aspartate + NADPH + H+ (R02291, EC 1.2.1.11). Catalysed by aspartate-semialdehyde dehydrogenase: asd-2 (PspMM1_22470), asd (PspMM1_37660).
Step 3: L-Aspartate 4-semialdehyde <=> L-Homoserine. L-Homoserine + NAD+ <=> L-Aspartate 4-semialdehyde + NADH + H+ (R01773, EC 1.1.1.3). Catalysed by bifunctional aspartokinase / homoserine dehydrogenase 1: thrA; bifunctional aspartokinase / homoserine dehydrogenase 2: metL. Alternatively: L-Homoserine + NADP+ <=> L-Aspartate 4-semialdehyde + NADPH + H+ (R01775, EC 1.1.1.3). Catalysed by bifunctional aspartokinase / homoserine dehydrogenase 1: thrA; bifunctional aspartokinase / homoserine dehydrogenase 2: metL.
Step 4: L-Homoserine <=> O-Phospho-L-homoserine. ATP + L-Homoserine <=> ADP + O-Phospho-L-homoserine (R01771, EC 2.7.1.39). Catalysed by homoserine kinase: thrB (PspMM1_07500).
Step 5: O-Phospho-L-homoserine <=> L-Threonine. O-Phospho-L-homoserine + H2O <=> L-Threonine + Orthophosphate (R01466, EC 4.2.3.1). Catalysed by threonine synthase: thrC (PspMM1_07510).

Reaction sequence 11
Step 1: 3-Methyl-2-oxobutanoic acid + Acetyl-CoA <=> alpha-Isopropylmalate. alpha-Isopropylmalate + CoA <=> Acetyl-CoA + 3-Methyl-2-oxobutanoic acid + H2O (R01213, EC 2.3.3.13). Catalysed by 2-isopropylmalate synthase: leuA (PspMM1_30890).
Step 2: alpha-Isopropylmalate <=> (2R,3S)-3-Isopropylmalate. alpha-Isopropylmalate <=> 2-Isopropylmaleate + H2O (R03968, EC 4.2.1.33). Catalysed by 3-isopropylmalate/(R)-2-methylmalate dehydratase large subunit: leuC (PspMM1_30870); 3-isopropylmalate/(R)-2-methylmalate dehydratase small subunit: leuD (PspMM1_30860). Then: (2R,3S)-3-Isopropylmalate <=> 2-Isopropylmaleate + H2O (R04001, EC 4.2.1.33). Catalysed by 3-isopropylmalate/(R)-2-methylmalate dehydratase large subunit: leuC; 3-isopropylmalate/(R)-2-methylmalate dehydratase small subunit: leuD.
Step 3: (2R,3S)-3-Isopropylmalate => 4-Methyl-2-oxopentanoate. (2R,3S)-3-Isopropylmalate + NAD+ <=> (2S)-2-Isopropyl-3-oxosuccinate + NADH + H+ (R04426, EC 1.1.1.85). Catalysed by 3-isopropylmalate dehydrogenase: leuB (PspMM1_30880), PspMM1_38410. Then: 4-Methyl-2-oxopentanoate + CO2 <=> (2S)-2-Isopropyl-3-oxosuccinate (R01652). Non-enzymatic.

Reaction sequence 12
Step 1: L-Serine <=> O-Acetyl-L-serine. L-Serine + Acetyl-CoA <=> O-Acetyl-L-serine + CoA (R00586, EC 2.3.1.30). Catalysed by serine O-acetyltransferase: cysE (PspMM1_24980).
Step 2: O-Acetyl-L-serine + Hydrogen sulfide <=> L-Cysteine. O-Acetyl-L-serine + Hydrogen sulfide <=> L-Cysteine + Acetate (R00897, EC 2.5.1.47). Catalysed by cysteine synthase: cysK (PspMM1_12190).

Reaction sequence 13 (genes listed for only part of it)
Step 1: D-Glyceraldehyde 3-phosphate + Pyruvate <=> 1-Deoxy-D-xylulose 5-phosphate. Pyruvate + D-Glyceraldehyde 3-phosphate <=> 1-Deoxy-D-xylulose 5-phosphate + CO2 (R05636, EC 2.2.1.7). Catalysed by 1-deoxy-D-xylulose-5-phosphate synthase: dxs (PspMM1_07630).
Step 2: 1-Deoxy-D-xylulose 5-phosphate <=> 2-C-Methyl-D-erythritol 4-phosphate. 2-C-Methyl-D-erythritol 4-phosphate + NADP+ <=> 1-Deoxy-D-xylulose 5-phosphate + NADPH + H+ (R05688, EC 1.1.1.267). Catalysed by 1-deoxy-D-xylulose-5-phosphate reductoisomerase: dxr (PspMM1_22020).
Step 3: 2-C-Methyl-D-erythritol 4-phosphate <=> 4-(Cytidine 5'-diphospho)-2-C-methyl-D-erythritol. 2-C-Methyl-D-erythritol 4-phosphate + CTP <=> 4-(Cytidine 5'-diphospho)-2-C-methyl-D-erythritol + Diphosphate (R05633, EC 2.7.7.60). Catalysed by 2-C-methyl-D-erythritol 4-phosphate cytidylyltransferase: ispD (PspMM1_24620).
Step 4: 4-(Cytidine 5'-diphospho)-2-C-methyl-D-erythritol <=> 2-Phospho-4-(cytidine 5'-diphospho)-2-C-methyl-D-erythritol. 4-(Cytidine 5'-diphospho)-2-C-methyl-D-erythritol + ATP <=> 2-Phospho-4-(cytidine 5'-diphospho)-2-C-methyl-D-erythritol + ADP (R05634, EC 2.7.1.148). Catalysed by 4-diphosphocytidyl-2-C-methyl-D-erythritol kinase: ispE (PspMM1_21570).
Step 5: 2-Phospho-4-(cytidine 5'-diphospho)-2-C-methyl-D-erythritol <=> 2-C-Methyl-D-erythritol 2,4-cyclodiphosphate. 2-Phospho-4-(cytidine 5'-diphospho)-2-C-methyl-D-erythritol <=> 2-C-Methyl-D-erythritol 2,4-cyclodiphosphate + CMP (R05637, EC 4.6.1.12). Catalysed by 2-C-methyl-D-erythritol 2,4-cyclodiphosphate synthase: ispF (PspMM1_24610).
Step 6: 2-C-Methyl-D-erythritol 2,4-cyclodiphosphate <=> 1-Hydroxy-2-methyl-2-butenyl 4-diphosphate. 2-C-Methyl-D-erythritol 2,4-cyclodiphosphate + 2 Reduced ferredoxin <=> 1-Hydroxy-2-methyl-2-butenyl 4-diphosphate + H2O + 2 Oxidized ferredoxin (R08689, EC 1.17.7.1). Catalysed by (E)-4-hydroxy-3-methylbut-2-enyl-diphosphate synthase: ispG (PspMM1_32910). Alternatively: 1-Hydroxy-2-methyl-2-butenyl 4-diphosphate + H2O + Oxidized flavodoxin <=> 2-C-Methyl-D-erythritol 2,4-cyclodiphosphate + Reduced flavodoxin (R10859, EC 1.17.7.3). Catalysed by (E)-4-hydroxy-3-methylbut-2-enyl-diphosphate synthase: ispG.
Step 7: 1-Hydroxy-2-methyl-2-butenyl 4-diphosphate <=> Isopentenyl diphosphate. 1-Hydroxy-2-methyl-2-butenyl 4-diphosphate + 2 Reduced ferredoxin + 2 H+ <=> Isopentenyl diphosphate + 2 Oxidized ferredoxin + H2O (R05884, EC 1.17.7.4). Catalysed by 4-hydroxy-3-methylbut-2-en-1-yl diphosphate reductase: ispH (PspMM1_22720).
Step 8: Isopentenyl diphosphate <=> Dimethylallyl diphosphate. Reaction R01123. No gene is listed for this step.

This pathway is Biosynthesis of secondary metabolites - Pseudoalteromonas sp. MM1.
KEGG pathway psmm01110
Class: Pathway map
